One subsystem of TequiWA (maureencarey/paradigm), a genome-scale metabolic model of an organism or community that the file does not name: 11 reactions and 7 genes.
The model file names no subsystems; reactions are grouped by the subsystem or pathway that their identifiers have in BiGG, VMH, KEGG or MetaCyc, so a group may be only a fragment of its pathway.

- Asn X Ser FSLASH Thr l + PP-Dol(-a1)GlcNAc(4-b1)GlcNAc(4-b1)Man[(6-a1)Man[(6-a1)Man(2-a1)Man](3-a1)Man(2-a1)Man](3-a1)Man(2-a1)Man(2-a1)Man(3-a1)Glc(3-a1)Glc(2-a1)Glc -> Asn(-b1)GlcNAc(4-b1)GlcNAc(4-b1)Man[(6-a1)Man[(6-a1)Man(2-a1)Man](3-a1)Man(2-a1)Man](3-a1)Man(2-a1)Man(2-a1)Man(3-a1)Glc(3-a1)Glc(2-a1)Glc + Dolichyl diphosphate + 3 H+ in the cytosol. Dolichyl-diphosphooligosaccharide-protein glycotransferase, encoded by BEWA_014610-t26_1-p1 and BEWA_016530-t26_1-p1.
- PP-Dol(-a1)GlcNAc(4-b1)GlcNAc + GDP-D-mannose -> PP-Dol(-a1)GlcNAc(4-b1)GlcNAc(4-b1)Man + GDP + H+ in the cytosol. Chitobiosyldiphosphodolichol beta-mannosyltransferase, encoded by BEWA_012290-t26_1-p1.
- PP-Dol(-a1)GlcNAc(4-b1)GlcNAc(4-b1)Man + GDP-D-mannose -> PP-Dol(-a1)GlcNAc(4-b1)GlcNAc(4-b1)Man(3-a1)Man + GDP + H+ in the cytosol. Alpha-1,3-mannosyltransferase (doldpglcnacglcnacmanman), encoded by BEWA_007850-t26_1-p1.
- PP-Dol(-a1)GlcNAc(4-b1)GlcNAc(4-b1)Man(3-a1)Man + GDP-D-mannose -> PP-Dol(-a1)GlcNAc(4-b1)GlcNAc(4-b1)Man[(6-a1)Man](3-a1)Man + GDP + H+ in the cytosol. Alpha-1,6-mannosyltransferase (doldpglcnacglcnacman(man)man), encoded by BEWA_007850-t26_1-p1.
- PP-Dol(-a1)GlcNAc(4-b1)GlcNAc(4-b1)Man[(6-a1)Man](3-a1)Man + GDP-D-mannose -> PP-Dol(-a1)GlcNAc(4-b1)GlcNAc(4-b1)Man[(6-a1)Man](3-a1)Man(2-a1)Man + GDP + H+ in the cytosol. Alpha-1,2-mannosyltransferase (doldpglcnacglcnacman(man)manman), encoded by BEWA_007850-t26_1-p1.
- PP-Dol(-a1)GlcNAc(4-b1)GlcNAc(4-b1)Man[(6-a1)Man](3-a1)Man(2-a1)Man + GDP-D-mannose -> PP-Dol(-a1)GlcNAc(4-b1)GlcNAc(4-b1)Man[(6-a1)Man](3-a1)Man(2-a1)Man(2-a1)Man + GDP + H+ in the cytosol. Alpha-1,2-mannosyltransferase (doldpglcnacglcnacman(man)manmanman), encoded by BEWA_007850-t26_1-p1.
- PP-Dol(-a1)GlcNAc(4-b1)GlcNAc(4-b1)Man[(6-a1)Man[(6-a1)Man](3-a1)Man(2-a1)Man](3-a1)Man(2-a1)Man(2-a1)Man + Dolichyl phosphate D mannose -> PP-Dol(-a1)GlcNAc(4-b1)GlcNAc(4-b1)Man[(6-a1)Man[(6-a1)Man(2-a1)Man](3-a1)Man(2-a1)Man](3-a1)Man(2-a1)Man(2-a1)Man + Dolichol phosphate C15H27O4P + H+ in the cytosol. Alpha-1,2-mannosyltransferase (doldpglcnacglcnacman(man(manman)manman)manmanman), encoded by BEWA_007850-t26_1-p1.
- Dolichol phosphate C15H27O4P + 2 H+ + UDP-N-acetyl-D-glucosamine -> PP-Dol(-a1)GlcNAc + UMP in the cytosol. UDP-GlcNAc:dolichyl-phosphate N-acetylglucosaminephosphotransferase, encoded by BEWA_033560-t26_1-p1.
- PP-Dol(-a1)GlcNAc + UDP-N-acetyl-D-glucosamine -> PP-Dol(-a1)GlcNAc(4-b1)GlcNAc + H+ + UDP in the cytosol. UDP-GlcNAc:dolichyl-pyrophosphoryl-GlcNAc GlcNAc transferase, encoded by BEWA_022700-t26_1-p1.
- Dolichol phosphate C15H27O4P + GDP-D-mannose -> Dolichyl phosphate D mannose + GDP in the cytosol. Dolichyl-phosphate beta-D-mannosyltransferase, encoded by BEWA_026210-t26_1-p1.
- PP-Dol(-a1)GlcNAc(4-b1)GlcNAc(4-b1)Man[(6-a1)Man(3-a1)Man](3-a1)Man(2-a1)Man(2-a1)Man + Dolichyl phosphate D mannose -> PP-Dol(-a1)GlcNAc(4-b1)GlcNAc(4-b1)Man[(6-a1)Man(3-a1)Man(2-a1)Man](3-a1)Man(2-a1)Man(2-a1)Man + Dolichol phosphate C15H27O4P + H+ in the cytosol. Alpha-1,2-mannosyltransferase (doldpglcnacglcnacman(manmanman)manmanman), encoded by BEWA_007850-t26_1-p1.

Genes: BEWA_012290-t26_1-p1, BEWA_007850-t26_1-p1, BEWA_033560-t26_1-p1, BEWA_022700-t26_1-p1, BEWA_014610-t26_1-p1, BEWA_016530-t26_1-p1, BEWA_026210-t26_1-p1

Subsystem: N-Glycan biosynthesis